argininebiosynthesisII(acetylcycle) in an organism or community that the file does not name
Subsystem of PlantCoreMetabolism v1.3.0 (Toepfer-Lab/Anatomical_Constraints_C4), a genome-scale metabolic model of an organism or community that the file does not name. It holds 7 reactions.

- ACETYL-GLU + 0.1 H+ + 0.9 ATP + 0.1 aATP => 0.2 aADP + N-ACETYL-GLUTAMYL-P + 0.8 ADP in the plastid. ACETYLGLUTKIN-RXN:Acetylglutamate kinase (EC 2.7.2.8), no gene assigned.
- H+ + N-ACETYL-GLUTAMYL-P + NADPH => NADP + Pi + CPD-469 in the plastid. N-ACETYLGLUTPREDUCT-RXN:N-acetyl-γ-glutamyl-phosphate reductase (EC 1.2.1.38), no gene assigned.
- L-Glutamate + CPD-469 => N-ALPHA-ACETYLORNITHINE + 2-KETOGLUTARATE in the plastid. ACETYLORNTRANSAM-RXN:Acetylornithine aminotransferase (EC 2.6.1.11), no gene assigned.
- L-Glutamate + N-ALPHA-ACETYLORNITHINE => ACETYL-GLU + L-ORNITHINE in the plastid. GLUTAMATE-N-ACETYLTRANSFERASE-RXN:Glutamate N-acetyltransferase (EC 2.3.1.35), no gene assigned.
- L-ORNITHINE + CARBAMOYL-P <=> H+ + Pi + L-CITRULLINE in the plastid. ORNCARBAMTRANSFER-RXN:Ornithine carbamoyltransferase (EC 2.1.3.3), no gene assigned.
- L-ASPARTATE + 0.9 ATP + L-CITRULLINE + 0.1 aATP => 0.55 PPi + 0.45 bPPI + 1.55 H+ + AMP + L-ARGININO-SUCCINATE in the plastid. ARGSUCCINSYN-RXN:argininosuccinate synthetase (EC 6.3.4.5), no gene assigned.
- L-ARGININO-SUCCINATE => 0.07 ARG + 0.93 L-Arginine + 0.07 H+ + Fumarate in the plastid. ARGSUCCINLYA-RXN:Argininosuccinate lyase (EC 4.3.2.1), no gene assigned.